Cardiolipin Biosynthesis CL(18:2(9Z,12Z)/18:1(9Z)/18:2(9Z,12Z)/18:1(9Z)) (SMP0071264, PW072280)

Organism: Mus musculus
Category: Metabolite Pathway / Metabolic
Propagated by homology from SMP0029368

Description
Cardiolipin (CL) is an important component of the inner mitochondrial membrane where it constitutes about 20% of the total lipid composition. It is essential for the optimal function of numerous enzymes that are involved in mitochondrial energy metabolism (Wikipedia). Cardiolipin biosynthesis occurs mainly in the mitochondria, but there also exists an alternative synthesis route for CDP-diacylglycerol that takes place in the endoplasmic reticulum. This second route may supplement this pathway. All membrane-localized enzymes are coloured dark green in the image. First, dihydroxyacetone phosphate (or glycerone phosphate) from glycolysis is used by the cytosolic enzyme glycerol-3-phosphate dehydrogenase [NAD(+)] to synthesize sn-glycerol 3-phosphate. Second, the mitochondrial outer membrane enzyme glycerol-3-phosphate acyltransferase esterifies an acyl-group to the sn-1 position of sn-glycerol 3-phosphate to form 1-acyl-sn-glycerol 3-phosphate (lysophosphatidic acid or LPA). Third, the enzyme 1-acyl-sn-glycerol-3-phosphate acyltransferase converts LPA into phosphatidic acid (PA or 1,2-diacyl-sn-glycerol 3-phosphate) by esterifying an acyl-group to the sn-2 position of the glycerol backbone. PA is then transferred to the inner mitochondrial membrane to continue cardiolipin synthesis. Fourth, magnesium-dependent phosphatidate cytidylyltransferase catalyzes the conversion of PA into CDP-diacylglycerol. Fifth, CDP-diacylglycerol--glycerol-3-phosphate 3-phosphatidyltransferase synthesizes phosphatidylglycerophosphate (PGP). Sixth, phosphatidylglycerophosphatase and protein-tyrosine phosphatase dephosphorylates PGP to form phosphatidylglycerol (PG). Last, cardiolipin synthase catalyzes the synthesis of cardiolipin by transferring a phosphatidyl group from a second CDP-diacylglycerol to PG. It requires a divalent metal cation cofactor.

Reactions and transport
1. NADH + Dihydroxyacetone phosphate + Hydrogen Ion => NAD + Glycerol 3-phosphate; catalyst: Glycerol-3-phosphate dehydrogenase [NAD(+)], cytoplasmic (Gpd1)
2. Linoleoyl-CoA + Glycerol 3-phosphate => Coenzyme A + LPA(18:2(9Z,12Z)/0:0); catalyst: Glycerol-3-phosphate acyltransferase 1, mitochondrial (Gpam)
3. Oleoyl-CoA + LPA(18:2(9Z,12Z)/0:0) => Coenzyme A + PA(18:2(9Z,12Z)/18:1(9Z)); catalyst: 1-acyl-sn-glycerol-3-phosphate acyltransferase epsilon (Agpat5)
4. Transport: PA(18:2(9Z,12Z)/18:1(9Z)) [Mitochondrial Outer Membrane] => PA(18:2(9Z,12Z)/18:1(9Z)) [Mitochondrial Inner Membrane]
5. Cytidine triphosphate + PA(18:2(9Z,12Z)/18:1(9Z)) => CDP-DG(18:2(9Z,12Z)/18:1(9Z)) + Pyrophosphate; catalyst: Phosphatidate cytidylyltransferase 2 (Cds2); EC 2.7.7.41
6. CDP-DG(18:2(9Z,12Z)/18:1(9Z)) + Glycerol 3-phosphate => Cytidine monophosphate + PGP(18:2(9Z,12Z)/18:1(9Z)); catalyst: CDP-diacylglycerol--glycerol-3-phosphate 3-phosphatidyltransferase, mitochondrial (Pgs1); EC 2.7.8.5
7. Water + PGP(18:2(9Z,12Z)/18:1(9Z)) => PG(18:2(9Z,12Z)/18:1(9Z)) + Phosphate; catalyst: Phosphatidylglycerophosphatase and protein-tyrosine phosphatase 1 (Ptpmt1)
8. CDP-DG(18:2(9Z,12Z)/18:1(9Z)) + PG(18:2(9Z,12Z)/18:1(9Z)) => Cytidine monophosphate + CL(18:2(9Z,12Z)/18:1(9Z)/18:2(9Z,12Z)/18:1(9Z)); catalyst: Cardiolipin synthase (CMP-forming) (Crls1)

Linked pathways
Glycolysis via Dihydroxyacetone phosphate

Proteins
Glycerol-3-phosphate acyltransferase 1, mitochondrial (Gpam, Q61586); Phosphatidylglycerophosphatase and protein-tyrosine phosphatase 1 (Ptpmt1, Q66GT5); CDP-diacylglycerol--glycerol-3-phosphate 3-phosphatidyltransferase, mitochondrial (Pgs1, Q8BHF7); Phosphatidate cytidylyltransferase 2 (Cds2, Q99L43); 1-acyl-sn-glycerol-3-phosphate acyltransferase epsilon (Agpat5, Q9D1E8); Cardiolipin synthase (CMP-forming) (Crls1, Q80ZM8); Glycerol-3-phosphate dehydrogenase [NAD(+)], cytoplasmic (Gpd1, P13707)

Metabolites
CDP-DG(18:2(9Z,12Z)/18:1(9Z)); CL(18:2(9Z,12Z)/18:1(9Z)/18:2(9Z,12Z)/18:1(9Z)); Coenzyme A; Cytidine monophosphate; Cytidine triphosphate; Dihydroxyacetone phosphate; Glycerol 3-phosphate; Hydrogen Ion; LPA(18:2(9Z,12Z)/0:0); Linoleoyl-CoA; NAD; NADH; Oleoyl-CoA; PA(18:2(9Z,12Z)/18:1(9Z)); PG(18:2(9Z,12Z)/18:1(9Z)); PGP(18:2(9Z,12Z)/18:1(9Z)); Phosphate; Pyrophosphate; Water

References
PMID 22409430